Cardiolipin Biosynthesis CL(i-14:0/i-14:0/20:0/i-20:0) (PW531006)

Organism: Mus musculus
Category: Metabolic
Propagated by homology from PW402186

Description:
Cardiolipin (CL) is an important component of the inner mitochondrial membrane where it constitutes about 20% of the total lipid composition. It is essential for the optimal function of numerous enzymes that are involved in mitochondrial energy metabolism (Wikipedia). Cardiolipin biosynthesis occurs mainly in the mitochondria, but there also exists an alternative synthesis route for CDP-diacylglycerol that takes place in the endoplasmic reticulum. This second route may supplement this pathway. All membrane-localized enzymes are coloured dark green in the image. First, dihydroxyacetone phosphate (or glycerone phosphate) from glycolysis is used by the cytosolic enzyme glycerol-3-phosphate dehydrogenase [NAD(+)] to synthesize sn-glycerol 3-phosphate. Second, the mitochondrial outer membrane enzyme glycerol-3-phosphate acyltransferase esterifies an acyl-group to the sn-1 position of sn-glycerol 3-phosphate to form 1-acyl-sn-glycerol 3-phosphate (lysophosphatidic acid or LPA). Third, the enzyme 1-acyl-sn-glycerol-3-phosphate acyltransferase converts LPA into phosphatidic acid (PA or 1,2-diacyl-sn-glycerol 3-phosphate) by esterifying an acyl-group to the sn-2 position of the glycerol backbone. PA is then transferred to the inner mitochondrial membrane to continue cardiolipin synthesis. Fourth, magnesium-dependent phosphatidate cytidylyltransferase catalyzes the conversion of PA into CDP-diacylglycerol. Fifth, CDP-diacylglycerol--glycerol-3-phosphate 3-phosphatidyltransferase synthesizes phosphatidylglycerophosphate (PGP). Sixth, phosphatidylglycerophosphatase and protein-tyrosine phosphatase dephosphorylates PGP to form phosphatidylglycerol (PG). Last, cardiolipin synthase catalyzes the synthesis of cardiolipin by transferring a phosphatidyl group from a second CDP-diacylglycerol to PG. It requires a divalent metal cation cofactor.

Proteins:
Glycerol-3-phosphate dehydrogenase [NAD(+)], cytoplasmic (Gpd1, P13707); Glycerol-3-phosphate dehydrogenase [NAD(+)], cytoplasmic (Gpd1, Q5DTS5); 1-Acyl-sn-glycerol-3-phosphate acyltransferase epsilon (Agpat5, Q9D1E8); 1-acyl-sn-glycerol-3-phosphate acyltransferase epsilon (Agpat5, Q8CGN6); Phosphatidate cytidylyltransferase 2 (Cds2, Q99L43); Phosphatidate cytidylyltransferase 2 (Cds2, Q6NSU1); CDP-diacylglycerol--glycerol-3-phosphate 3-phosphatidyltransferase, mitochondrial (Pgs1, Q8BHF7); CDP-diacylglycerol--glycerol-3-phosphate 3-phosphatidyltransferase, mitochondrial (Pgs1, Q8R4R7); Phosphatidylglycerophosphatase and protein-tyrosine phosphatase 1 (Ptpmt1, Q66GT5); Phosphatidylglycerophosphatase and protein-tyrosine phosphatase 1 (Ptpmt1, Q9D622); Glycerol-3-phosphate acyltransferase; Cardiolipin synthase

Genes in the diagram:
Gpam, Crls1

Metabolites:
CDP-DG(i-14:0/i-14:0); Coenzyme A; Cytidine monophosphate; Cytidine triphosphate; Dihydroxyacetone phosphate; Glycerol 3-phosphate; Hydrogen Ion; Isotetradecanoyl-CoA; LysoPA(i-14:0/0:0); NAD; NADH; PA(i-14:0/i-14:0); PG(16:0/16:0); PGP(i-14:0/i-14:0); Phosphate; Pyrophosphate; Water

Reactions among these elements:
1. Dihydroxyacetone phosphate + NADH => Glycerol 3-phosphate + NAD; enzyme: Glycerol-3-phosphate dehydrogenase [NAD(+)], cytoplasmic (Gpd1)
2. Isotetradecanoyl-CoA + Glycerol 3-phosphate => Coenzyme A + LysoPA(i-14:0/0:0); enzyme: Glycerol-3-phosphate acyltransferase
3. LysoPA(i-14:0/0:0) + Isotetradecanoyl-CoA => PA(i-14:0/i-14:0) + Coenzyme A; enzyme: 1-Acyl-sn-glycerol-3-phosphate acyltransferase epsilon
4. Cytidine triphosphate + PA(i-14:0/i-14:0) => Pyrophosphate + CDP-DG(i-14:0/i-14:0); enzyme: Phosphatidate cytidylyltransferase 2
5. CDP-DG(i-14:0/i-14:0) + Glycerol 3-phosphate => PGP(i-14:0/i-14:0) + Cytidine monophosphate; enzyme: CDP-diacylglycerol--glycerol-3-phosphate 3-phosphatidyltransferase, mitochondrial